Microcystis_aeruginosa_PCC_9807_net_KBase_model (jackmeersman/ComputationalBiologyResearch): Phenylalanine, tyrosine and tryptophan biosynthesis
Organism: Microcystis aeruginosa PCC 9807
18 reactions and 19 genes.
The model file names no subsystems; reactions are grouped by the subsystem or pathway that their identifiers have in BiGG, VMH, KEGG or MetaCyc, so a group may be only a fragment of its pathway.

reaction | equation | compartment | EC | gene rule | PMID
rxn00526_c0: L arogenate NADP oxidoreductase | NADP + Pretyrosine -> NADPH + CO2 + L-Tyrosine | cytosol_0 | 1.3.1.78, 1.3.1.79 | kb|g.24954.CDS.2372 | -
rxn01739_c0: ATP:shikimate 3-phosphotransferase | ATP + Shikimate <-> ADP + H+ + 3-phosphoshikimate | cytosol_0 | 2.7.1.71 | kb|g.24954.CDS.2371 | -
rxn02476_c0: Phosphoenolpyruvate 3 phosphoshikimate 5 O 1 carboxyvinyl transferase | 3-phosphoshikimate + Phosphoenolpyruvate -> Phosphate + 5-O--1-Carboxyvinyl-3-phosphoshikimate | cytosol_0 | 2.5.1.19 | unknown gene | -
rxn01255_c0: 5 O 1 Carboxyvinyl 3 phosphoshikimate phosphate lyase chorismate forming | 5-O--1-Carboxyvinyl-3-phosphoshikimate -> Phosphate + Chorismate | cytosol_0 | 4.2.3.5 | kb|g.24954.CDS.3386 | -
rxn00727_c0: Chorismate pyruvate-lyase (amino-accepting) | L-Glutamine + Chorismate -> Pyruvate + L-Glutamate + H+ + Anthranilate | cytosol_0 | 4.1.3.27 | (kb|g.24954.CDS.3568) and (kb|g.24954.CDS.3820) | -
rxn00791_c0: N 5 Phospho D ribosylanthranilate pyrophosphate phosphoribosyl transferase | Anthranilate + PRPP -> PPi + H+ + N-5-phosphoribosyl-anthranilate | cytosol_0 | 2.4.2.18 | kb|g.24954.CDS.2391 or kb|g.24954.CDS.5237 | -
rxn02508_c0: N-(5-Phospho-beta-D-ribosyl)anthranilate ketol-isomerase | N-5-phosphoribosyl-anthranilate <-> 1-(2-carboxyphenylamino)-1-deoxyribulose 5-phosphate | cytosol_0 | 5.3.1.24 | kb|g.24954.CDS.3828 | -
rxn02507_c0: 1 2 Carboxyphenylamino 1 deoxy D ribulose 5 phosphate carboxy lyasecyclizing | H+ + 1-(2-carboxyphenylamino)-1-deoxyribulose 5-phosphate -> H2O + CO2 + Indoleglycerol phosphate | cytosol_0 | 4.1.1.48 | kb|g.24954.CDS.4459 | -
rxn01682_c0: 1S 2R 1 C indol 3 ylglycerol 3 phosphate D glyceraldehyde 3 phosphate lyase | Indoleglycerol phosphate <-> Glyceraldehyde3-phosphate + indol | cytosol_0 | 4.1.2.8, 4.2.1.20 | ((kb|g.24954.CDS.1218) and (kb|g.24954.CDS.409)) or ((kb|g.24954.CDS.3504 or kb|g.24954.CDS.4161)) | -
rxn00474_c0: L serine hydro lyase adding indole L tryptophan forming | L-Serine + indol -> H2O + L-Tryptophan | cytosol_0 | 4.2.1.122, 4.2.1.20 | ((kb|g.24954.CDS.1218) and (kb|g.24954.CDS.409)) or ((kb|g.24954.CDS.4161 or kb|g.24954.CDS.3504)) | -
rxn01256_c0: Chorismate pyruvatemutase | Chorismate -> Prephenate | cytosol_0 | 5.4.99.5 | kb|g.24954.CDS.4218 | -
rxn01000_c0: prephenate hydro lyase decarboxylating phenylpyruvate forming | H+ + Prephenate -> H2O + CO2 + Phenylpyruvate | cytosol_0 | 4.2.1.51, 4.2.1.91 | kb|g.24954.CDS.3656 | -
rxn00726_c0: chorismate pyruvate lyase amino accepting anthranilate forming | NH3 + Chorismate -> H2O + Pyruvate + H+ + Anthranilate | cytosol_0 | 4.1.3.27 | (kb|g.24954.CDS.3820) and (kb|g.24954.CDS.3568) | -
rxn01740_c0: Shikimate NADP 3 oxidoreductase | NADP + Shikimate <-> NADPH + H+ + 3-Dehydroshikimate | cytosol_0 | 1.1.1.25, 1.1.1.282 | kb|g.24954.CDS.3683 | -
rxn01332_c0: Phosphoenolpyruvate D erythrose 4 phosphate C 1 carboxyvinyltransferase phosphate hydrolysing 2 carboxy 2 oxoethyl forming | H2O + Phosphoenolpyruvate + D-Erythrose4-phosphate -> Phosphate + DAHP | cytosol_0 | 2.5.1.54, 4.1.2.15 | kb|g.24954.CDS.2548 | -
rxn02212_c0: 2 Dehydro 3 deoxy D arabino heptonate 7 phosphate phosphate lyase cyclyzing | DAHP -> Phosphate + 5-Dehydroquinate | cytosol_0 | 4.2.3.4 | kb|g.24954.CDS.3090 | -
rxn02213_c0: 3-Dehydroquinate hydro-lyase | 5-Dehydroquinate -> H2O + 3-Dehydroshikimate | cytosol_0 | 4.2.1.10 | kb|g.24954.CDS.865 | -
rxn00525_c0: L-arogenate:NAD+ oxidoreductase | NAD + Pretyrosine -> NADH + CO2 + L-Tyrosine | cytosol_0 | 1.3.1.43, 1.3.1.79 | kb|g.24954.CDS.2372 | -